# Cardiolipin Biosynthesis CL(18:0/20:5(5Z,8Z,11Z,14Z,17Z)/22:5(7Z,10Z,13Z,16Z,19Z)/18:2(9Z,12Z)) (SMP0213292)

Organism: Homo sapiens
Category: Metabolite Pathway / Metabolic

## Description
Cardiolipin (CL) is an important component of the inner mitochondrial membrane where it constitutes about 20% of the total lipid composition. It is essential for the optimal function of numerous enzymes that are involved in mitochondrial energy metabolism (Wikipedia). Cardiolipin biosynthesis occurs mainly in the mitochondria, but there also exists an alternative synthesis route for CDP-diacylglycerol that takes place in the endoplasmic reticulum. This second route may supplement this pathway. All membrane-localized enzymes are coloured dark green in the image. First, dihydroxyacetone phosphate (or glycerone phosphate) from glycolysis is used by the cytosolic enzyme glycerol-3-phosphate dehydrogenase [NAD(+)] to synthesize sn-glycerol 3-phosphate. Second, the mitochondrial outer membrane enzyme glycerol-3-phosphate acyltransferase esterifies an acyl-group to the sn-1 position of sn-glycerol 3-phosphate to form 1-acyl-sn-glycerol 3-phosphate (lysophosphatidic acid or LPA). Third, the enzyme 1-acyl-sn-glycerol-3-phosphate acyltransferase converts LPA into phosphatidic acid (PA or 1,2-diacyl-sn-glycerol 3-phosphate) by esterifying an acyl-group to the sn-2 position of the glycerol backbone. PA is then transferred to the inner mitochondrial membrane to continue cardiolipin synthesis. Fourth, magnesium-dependent phosphatidate cytidylyltransferase catalyzes the conversion of PA into CDP-diacylglycerol. Fifth, CDP-diacylglycerol--glycerol-3-phosphate 3-phosphatidyltransferase synthesizes phosphatidylglycerophosphate (PGP). Sixth, phosphatidylglycerophosphatase and protein-tyrosine phosphatase dephosphorylates PGP to form phosphatidylglycerol (PG). Last, cardiolipin synthase catalyzes the synthesis of cardiolipin by transferring a phosphatidyl group from a second CDP-diacylglycerol to PG. It requires a divalent metal cation cofactor.

## Reactions among these elements
1. Dihydroxyacetone phosphate + NADH => Glycerol 3-phosphate + NAD; catalyst: Glycerol-3-phosphate dehydrogenase [NAD(+)], cytoplasmic (GPD1)
2. CDP-DG(18:0/20:5(5Z,8Z,11Z,14Z,17Z)) + Glycerol 3-phosphate => PGP(18:0/20:5(5Z,8Z,11Z,14Z,17Z)) + Cytidine monophosphate; catalyst: CDP-diacylglycerol--glycerol-3-phosphate 3-phosphatidyltransferase, mitochondrial
3. LysoPA(18:0/0:0) + Eicosapentaenoyl-CoA => Coenzyme A + PA(18:0/20:5(5Z,8Z,11Z,14Z,17Z)); catalyst: 1-Acyl-sn-glycerol-3-phosphate acyltransferase epsilon

## Proteins
Glycerol-3-phosphate dehydrogenase [NAD(+)], cytoplasmic (GPD1, P21695); 1-Acyl-sn-glycerol-3-phosphate acyltransferase epsilon (AGPAT5, Q9NUQ2); Phosphatidate cytidylyltransferase 2 (CDS2, O95674); CDP-diacylglycerol--glycerol-3-phosphate 3-phosphatidyltransferase, mitochondrial (PGS1, Q32NB8); Phosphatidylglycerophosphatase and protein-tyrosine phosphatase 1 (PTPMT1, Q8WUK0); Cardiolipin synthase (CRLS1, Q9UJA2); Glycerol-3-phosphate acyltransferase

## Genes in the diagram
GPAM

## Metabolites
CDP-DG(18:0/20:5(5Z,8Z,11Z,14Z,17Z)); CDP-DG(22:5(7Z,10Z,13Z,16Z,19Z)/18:2(9Z,12Z)); Coenzyme A; Cytidine monophosphate; Cytidine triphosphate; Dihydroxyacetone phosphate; Eicosapentaenoyl-CoA; Glycerol 3-phosphate; Heptadecanoyl-CoA; Hydrogen Ion; LysoPA(18:0/0:0); NAD; NADH; PA(18:0/20:5(5Z,8Z,11Z,14Z,17Z)); PG(16:0/16:0); PGP(18:0/20:5(5Z,8Z,11Z,14Z,17Z)); Phosphate; Pyrophosphate; Water

## References
PMID 16678169, PMID 21173190, PMID 22409430, PMID 16460752, PMID 24549054, PMID 7772607, PMID 14702039, PMID 17974005